One subsystem of universe_draft (cdanielmachado/carveme), a genome-scale metabolic model of an organism or community that the file does not name: 45 reactions.
The model file names no subsystems; reactions are grouped by the subsystem or pathway that their identifiers have in BiGG, VMH, KEGG or MetaCyc, so a group may be only a fragment of its pathway.

1. UDP-D-galactose:D-xylose galactosyltransferase, Golgi apparatus
   UDPgalactose + Xser g ⇌ H+ + Lxser g + UDP  (golgi apparatus)

2. UDP-D-galactose:galactosylxylose galactosyltransferase, Golgi apparatus, EC 2.4.1.134
   UDPgalactose + Lxser g ⇌ H+ + L2xser g + UDP  (golgi apparatus)

3. UDP-D-glucuronate:galactosylgalactosylxylose glucuronosyltransferase, Golgi apparatus
   L2xser g + UDP-D-glucuronate ⇌ H+ + Cs,hs linkage g + UDP  (golgi apparatus)

4. UDPGal-chondroitin acetylgalactosaminyltransferase I, Golgi
   Cs,hs linkage g + UDP-N-acetyl-D-galactosamine ⇌ H+ + Cs pre g + UDP  (golgi apparatus)

5. Chondroitin 4-sulfotransferase, Golgi apparatus
   Cs pre g + 2 3'-Phosphoadenylyl sulfate ⇌ 2 H+ + Cs a,b,e pre1 g + 2 Adenosine 3',5'-bisphosphate  (golgi apparatus)

6. Chondroitin glucuronyltransferase II, Golgi apparatus
   Cs a,b,e pre1 g + UDP-D-glucuronate ⇌ H+ + Cs a,b pre2 g + UDP  (golgi apparatus)

7. Uridine diphosphoacetylgalactosamine-chondroitin acetylgalactosaminyltransferase II, Golgi
   Cs a,b pre2 g + UDP-N-acetyl-D-glucosamine ⇌ H+ + Cs a,b pre3 g + UDP  (golgi apparatus)

8. Chondroitin-glucuronate 5-epimerase
   Cs a,b pre3 g ⇌ Cs b pre4 g  (golgi apparatus)

9. Chondroitin 4-sulfotransferase, Golgi apparatus
   Cs b pre4 g + 3'-Phosphoadenylyl sulfate ⇌ H+ + Cs b pre5 g + Adenosine 3',5'-bisphosphate  (golgi apparatus)

10. Uronyl 2-sulfotransferase, Golgi
   Cs b pre5 g + 3'-Phosphoadenylyl sulfate ⇌ H+ + Cspg b e + Adenosine 3',5'-bisphosphate  (golgi apparatus)

11. GlcNAc N-deacetylase / N-sulfotransferase
   4 H2O + Hs pre9 g + 4 3'-Phosphoadenylyl sulfate ⇌ 4 H+ + 4 Acetate + Hs pre10 g + 4 Adenosine 3',5'-bisphosphate  (golgi apparatus)

12. Heparosan-N-sulfate-glucuronate 5-epimerase
   Hs pre10 g ⇌ Hs pre11 g  (golgi apparatus)

13. Uronyl 2-sulfotransferase, Golgi
   Hs pre11 g + 2 3'-Phosphoadenylyl sulfate ⇌ 2 H+ + Hs pre12 g + 2 Adenosine 3',5'-bisphosphate  (golgi apparatus)

14. Heparan sulfate 6-sulfotransferase, Golgi apparatus
   Hs pre12 g + 3 3'-Phosphoadenylyl sulfate ⇌ 3 H+ + Hs pre13 g + 3 Adenosine 3',5'-bisphosphate  (golgi apparatus)

15. Heparin-glucosamine 3-O-sulfotransferase
   Hs pre13 g + 3'-Phosphoadenylyl sulfate ⇌ H+ + Hs pre14 g + Adenosine 3',5'-bisphosphate  (golgi apparatus)

16. Heparin-glucosamine 3-O-sulfotransferase
   Hs pre14 g + 3'-Phosphoadenylyl sulfate ⇌ H+ + Hs pre15 g + Adenosine 3',5'-bisphosphate  (golgi apparatus)

17. Heparin-glucosamine 3-O-sulfotransferase
   Hs pre15 g + 3'-Phosphoadenylyl sulfate ⇌ H+ + Hspg e + Adenosine 3',5'-bisphosphate  (golgi apparatus)

18. Chondroitin 2-sulfotransferase, Golgi
   Cs c,d,e pre1 g + 3'-Phosphoadenylyl sulfate ⇌ H+ + Cs d pre2 g + Adenosine 3',5'-bisphosphate  (golgi apparatus)

19. Chondroitin glucuronyltransferase II, Golgi apparatus
   Cs d pre2 g + UDP-D-glucuronate ⇌ H+ + Cs d pre3 g + UDP  (golgi apparatus)

20. Uridine diphosphoacetylgalactosamine-chondroitin acetylgalactosaminyltransferase II, Golgi
   Cs d pre3 g + UDP-N-acetyl-D-glucosamine ⇌ H+ + Cs d pre4 g + UDP  (golgi apparatus)

21. Chondroitin 6-sulfotransferase, Golgi apparatus
   Cs d pre4 g + 3'-Phosphoadenylyl sulfate ⇌ H+ + Cs d pre5 g + Adenosine 3',5'-bisphosphate  (golgi apparatus)

22. Chondroitin 2-sulfotransferase, Golgi
   Cs d pre5 g + 3'-Phosphoadenylyl sulfate ⇌ H+ + Cspg d e + Adenosine 3',5'-bisphosphate  (golgi apparatus)

23. Chondroitin 4-sulfotransferase, Golgi apparatus
   Cs a,b pre3 g + 3'-Phosphoadenylyl sulfate ⇌ H+ + Cspg a e + Adenosine 3',5'-bisphosphate  (golgi apparatus)

24. Chondroitin 4-sulfotransferase, Golgi apparatus
   Cs e pre4 g + 3'-Phosphoadenylyl sulfate ⇌ H+ + Cs e pre5a g + Adenosine 3',5'-bisphosphate  (golgi apparatus)

25. Chondroitin 6-sulfotransferase, Golgi apparatus
   Cs e pre5a g + 3'-Phosphoadenylyl sulfate ⇌ H+ + Cspg e e + Adenosine 3',5'-bisphosphate  (golgi apparatus)

26. Chondroitin 4-sulfotransferase, Golgi apparatus
   Cs e pre5b g + 3'-Phosphoadenylyl sulfate ⇌ H+ + Cspg e e + Adenosine 3',5'-bisphosphate  (golgi apparatus)

27. Chondroitin 4-sulfotransferase, Golgi apparatus
   Cs c,d,e pre1 g + 2 3'-Phosphoadenylyl sulfate ⇌ 2 H+ + Cs e pre2 g + 2 Adenosine 3',5'-bisphosphate  (golgi apparatus)

28. Chondroitin glucuronyltransferase II, Golgi apparatus
   Cs e pre2 g + UDP-D-glucuronate ⇌ H+ + Cs e pre3 g + UDP  (golgi apparatus)

29. Uridine diphosphoacetylgalactosamine-chondroitin acetylgalactosaminyltransferase II, Golgi
   Cs e pre3 g + UDP-N-acetyl-D-glucosamine ⇌ H+ + Cs e pre4 g + UDP  (golgi apparatus)

30. Chondroitin 6-sulfotransferase, Golgi apparatus
   Cs e pre4 g + 3'-Phosphoadenylyl sulfate ⇌ H+ + Cs e pre5b g + Adenosine 3',5'-bisphosphate  (golgi apparatus)

31. Chondroitin 6-sulfotransferase, Golgi apparatus
   Cs pre g + 2 3'-Phosphoadenylyl sulfate ⇌ 2 H+ + Cs c,d,e pre1 g + 2 Adenosine 3',5'-bisphosphate  (golgi apparatus)

32. Chondroitin glucuronyltransferase II, Golgi apparatus
   Cs c,d,e pre1 g + UDP-D-glucuronate ⇌ H+ + Cs c pre2 g + UDP  (golgi apparatus)

33. Uridine diphosphoacetylgalactosamine-chondroitin acetylgalactosaminyltransferase II, Golgi
   Cs c pre2 g + UDP-N-acetyl-D-glucosamine ⇌ H+ + Cs c pre3 g + UDP  (golgi apparatus)

34. Chondroitin 6-sulfotransferase, Golgi apparatus
   Cs c pre3 g + 3'-Phosphoadenylyl sulfate ⇌ H+ + Cspg c e + Adenosine 3',5'-bisphosphate  (golgi apparatus)

35. Chondroitin 6-sulfotransferase, Golgi apparatus
   Cs a,b,e pre1 g + 2 3'-Phosphoadenylyl sulfate ⇌ 2 H+ + Cs e pre2 g + 2 Adenosine 3',5'-bisphosphate  (golgi apparatus)

36. Alpha-N-acetylglucosaminyltransferase I, Golgi apparatus
   Cs,hs linkage g + UDP-N-acetyl-D-glucosamine ⇌ H+ + Hs pre1 g + UDP  (golgi apparatus)

37. Heparan glucuronyltransferase II
   Hs pre1 g + UDP-D-glucuronate ⇌ H+ + Hs pre2 g + UDP  (golgi apparatus)

38. Alpha-N-acetylglucosaminyltransferase II
   Hs pre2 g + UDP-N-acetyl-D-glucosamine ⇌ H+ + Hs pre3 g + UDP  (golgi apparatus)

39. Heparan glucuronyltransferase II
   Hs pre3 g + UDP-D-glucuronate ⇌ H+ + Hs pre4 g + UDP  (golgi apparatus)

40. Alpha-N-acetylglucosaminyltransferase II
   Hs pre4 g + UDP-N-acetyl-D-glucosamine ⇌ H+ + Hs pre5 g + UDP  (golgi apparatus)

41. Heparan glucuronyltransferase II
   Hs pre5 g + UDP-D-glucuronate ⇌ H+ + Hs pre6 g + UDP  (golgi apparatus)

42. Alpha-N-acetylglucosaminyltransferase II
   Hs pre6 g + UDP-N-acetyl-D-glucosamine ⇌ H+ + Hs pre7 g + UDP  (golgi apparatus)

43. Heparan glucuronyltransferase II
   Hs pre7 g + UDP-D-glucuronate ⇌ H+ + Hs pre8 g + UDP  (golgi apparatus)

44. Alpha-N-acetylglucosaminyltransferase II
   Hs pre8 g + UDP-N-acetyl-D-glucosamine ⇌ H+ + Hs pre9 g + UDP  (golgi apparatus)

45. UDP-xylose:protein xylosyltransferase, endoplasmic reticulum
   Ser Gly FSLASH Ala X Gly l + UDP-D-xylose ⇌ H+ + UDP + Xser g  (endoplasmic reticulum)

Subsystem: Chondroitin / heparan sulfate biosynthesis